One subsystem of SRR9206426.asm1 (Gibbons-Lab/2021_microbiome_course_data), a genome-scale metabolic model of an organism or community that the file does not name: 21 reactions and 25 genes.
The model file names no subsystems; reactions are grouped by the subsystem or pathway that their identifiers have in BiGG, VMH, KEGG or MetaCyc, so a group may be only a fragment of its pathway.

1. 3-deoxy-D-arabino-heptulosonate 7-phosphate synthetase, EC 2.5.1.54
   D-Erythrose 4-phosphate + H2O + Phosphoenolpyruvate => 2-Dehydro-3-deoxy-D-arabino-heptonate 7-phosphate + Phosphate  (cytosol)
   Genes: k141_8_85
   Rhea 14717, 14718; KEGG R01826; MetaNetX MNXR97218

2. 3-dehydroquinate synthase, EC 4.2.3.4
   2-Dehydro-3-deoxy-D-arabino-heptonate 7-phosphate => 3-Dehydroquinate + Phosphate  (cytosol)
   Genes: k141_18_174 or k141_33_34
   Rhea 21968, 21969; KEGG R03083; MetaNetX MNXR97447

3. 3-dehydroquinate dehydratase, irreversible, EC 4.2.1.10
   3-Dehydroquinate => 3-Dehydroshikimate + H2O  (cytosol)
   Genes: k141_18_174 or k141_37_72 or k141_43_268
   Rhea 21096, 21097; KEGG R03084; MetaNetX MNXR97449

4. Shikimate dehydrogenase, EC 1.1.1.25, 1.1.1.282
   3-Dehydroshikimate + H+ + NADPH <=> NADP+ + Shikimate  (cytosol)
   Genes: k141_18_174 or k141_51_42
   Rhea 17737, 17738; KEGG R02413; MetaNetX MNXR104378

5. Shikimate kinase, EC 2.7.1.71
   ATP + Shikimate => ADP + H+ + Shikimate 5-phosphate  (cytosol)
   Genes: k141_18_174 or k141_33_34 or k141_35_356
   Rhea 13121, 13122; KEGG R02412; MetaNetX MNXR104379

6. 3-phosphoshikimate 1-carboxyvinyltransferase, EC 2.5.1.19
   Phosphoenolpyruvate + Shikimate 5-phosphate <=> 5-O-(1-Carboxyvinyl)-3-phosphoshikimate + Phosphate  (cytosol)
   Genes: k141_18_174
   Rhea 21256, 21257; KEGG R03460; MetaNetX MNXR103226

7. Chorismate synthase, EC 4.2.3.5
   5-O-(1-Carboxyvinyl)-3-phosphoshikimate => Chorismate + Phosphate  (cytosol)
   Genes: k141_18_61
   Rhea 21020, 21021; KEGG R01714; MetaNetX MNXR96709

8. Anthranilate synthase, EC 4.1.3.27
   Chorismate + L-Glutamine => Anthranilate + L-Glutamate + H+ + Pyruvate  (cytosol)
   Genes: k141_20_32 or k141_20_33 or (k141_20_31 and k141_20_33) or (k141_20_32 and k141_20_33)
   Rhea 21732, 21733; KEGG R00986; MetaNetX MNXR95843

9. Anthranilate phosphoribosyltransferase, EC 2.4.2.18
   Anthranilate + 5-Phospho-alpha-D-ribose 1-diphosphate => Diphosphate + N-(5-Phospho-D-ribosyl)anthranilate  (cytosol)
   Genes: k141_20_31 or k141_20_32 or k141_20_33
   Rhea 11768, 11769; KEGG R01073; MetaNetX MNXR95842

10. Phosphoribosylanthranilate isomerase (irreversible), EC 5.3.1.24
   N-(5-Phospho-D-ribosyl)anthranilate => 1-(2-Carboxyphenylamino)-1-deoxy-D-ribulose 5-phosphate  (cytosol)
   Genes: k141_11_24 or k141_20_29 or k141_20_30
   Rhea 21540, 21541; KEGG R03509; MetaNetX MNXR103156

11. Indole-3-glycerol-phosphate synthase, EC 4.1.1.48
   1-(2-Carboxyphenylamino)-1-deoxy-D-ribulose 5-phosphate + H+ => C'-(3-Indolyl)-glycerol 3-phosphate + CO2 + H2O  (cytosol)
   Genes: k141_20_30 or k141_20_32
   Rhea 23476, 23477; KEGG R03508; MetaNetX MNXR100814

12. Tryptophan synthase (indoleglycerol phosphate), EC 4.2.1.20
   C'-(3-Indolyl)-glycerol 3-phosphate + L-Serine => Glyceraldehyde 3-phosphate + H2O + L-Tryptophan  (cytosol)
   Genes: k141_20_28 or k141_20_34 or (k141_20_28 and k141_20_34) or (k141_20_28 and k141_22_29) or (k141_20_28 and k141_20_34 and k141_22_29)
   Rhea 10532, 10533; KEGG R02722; MetaNetX MNXR104343

13. Tryptophan synthase (indoleglycerol phosphate), EC 4.1.2.8, 4.2.1.20
   C'-(3-Indolyl)-glycerol 3-phosphate => Glyceraldehyde 3-phosphate + Indole  (cytosol)
   Genes: k141_20_28 or k141_20_34 or (k141_20_28 and k141_20_34)
   Rhea 14081, 14082; KEGG R02340; MetaNetX MNXR99889

14. Tryptophan synthase (indole), EC 4.2.1.122, 4.2.1.20
   Indole + L-Serine => H2O + L-Tryptophan  (cytosol)
   Genes: k141_20_34 or k141_22_29 or (k141_20_28 and k141_20_34)
   Rhea 26434, 26435; KEGG R00674; MetaNetX MNXR104946

15. Phenylalanine transaminase, EC 2.6.1.1, 2.6.1.5, 2.6.1.57, 2.6.1.9
   2-Oxoglutarate + L-Phenylalanine <=> L-Glutamate + Phenylpyruvate  (cytosol)
   Genes: k141_11_231 or k141_35_330 or k141_45_42 or k141_49_333 or k141_8_86 or (k141_30_3 and k141_35_330)
   Rhea 25152, 25153; KEGG R00694; MetaNetX MNXR126234

16. Tyrosine transaminase, EC 2.6.1.1, 2.6.1.5, 2.6.1.57, 2.6.1.9
   2-Oxoglutarate + L-Tyrosine <=> 3-(4-Hydroxyphenyl)pyruvate + L-Glutamate  (cytosol)
   Genes: k141_11_231 or k141_35_330 or k141_45_42 or k141_49_333 or k141_8_86 or (k141_30_3 and k141_35_330)
   Rhea 15093, 15094; KEGG R00734; MetaNetX MNXR105000

17. Tyrosine transaminase  irreversible, EC 2.6.1.1, 2.6.1.5, 2.6.1.57, 2.6.1.9
   3-(4-Hydroxyphenyl)pyruvate + L-Glutamate => 2-Oxoglutarate + L-Tyrosine  (cytosol)
   Genes: k141_45_42 or k141_49_333
   Rhea 15093, 15094; KEGG R00734; MetaNetX MNXR105000

18. Chorismate mutase, EC 5.4.99.5
   Chorismate => Prephenate  (cytosol)
   Genes: k141_8_84 or k141_8_85 or k141_8_87
   Rhea 13897, 13898; KEGG R01715; MetaNetX MNXR96708

19. Prephenate dehydrogenase, EC 1.3.1.12
   NAD+ + Prephenate => 3-(4-Hydroxyphenyl)pyruvate + CO2 + NADH  (cytosol)
   Genes: k141_8_84
   Rhea 13869, 13870; KEGG R01728; MetaNetX MNXR103121

20. Prephenate dehydratase, EC 4.2.1.51, 4.2.1.91
   H+ + Prephenate => CO2 + H2O + Phenylpyruvate  (cytosol)
   Genes: k141_8_87
   Rhea 21648, 21649; KEGG R01373; MetaNetX MNXR126086

21. Indole 3 pyruvate decarboxylase, EC 4.1.1.43, 4.1.1.74
   H+ + Indolepyruvate <=> CO2 + Indole 3 acetaldehyde  (cytosol)
   Rhea 18017, 18018; KEGG R01974; MetaNetX MNXR100837

Genes: k141_20_31, k141_20_32, k141_20_33, k141_8_84, k141_8_85, k141_8_87, k141_18_61, k141_18_174, k141_33_34, k141_37_72, k141_43_268, k141_20_30, k141_11_231, k141_35_330, k141_45_42, k141_49_333, k141_8_86, k141_30_3, k141_11_24, k141_20_29, k141_51_42, k141_35_356, k141_20_28, k141_20_34, k141_22_29

Subsystem: Tyrosine, Tryptophan, and Phenylalanine Metabolism